82541.19 (emmamglass/ProbioticsAndWomensHealth): Alanine, aspartate and glutamate metabolism
Organism: Cupriavidus gilardii
23 reactions and 41 genes.
The model file names no subsystems; reactions are grouped by the subsystem or pathway that their identifiers have in BiGG, VMH, KEGG or MetaCyc, so a group may be only a fragment of its pathway.
Gene identifiers with a prefix, such as cgd:CR3_3583, appear to be sequence matches in KEGG and can belong to other species.

1. L-Alanine:NAD+ oxidoreductase (deaminating), EC 1.4.1.1
   H2O + NAD + L-Alanine <-> NADH + NH3 + Pyruvate + H+  (cytosol)
   Genes: cgd:CR3_3583

2. ALT, EC 2.6.1.2
   2-Oxoglutarate + L-Alanine <-> Pyruvate + L-Glutamate  (cytosol)
   Genes: lhk:LHK_02491 or cgd:CR3_1094

3. Alanine--Glyoxylate Aminotransferase, EC 2.6.1.44
   L-Alanine + Glyoxalate <-> Pyruvate + Glycine  (cytosol)
   Genes: cbw:RR42_s2004

4. L-Glutamate:NAD+ oxidoreductase (deaminating), EC 1.4.1.2, 1.4.1.3, 1.4.1.4
   H2O + NAD + L-Glutamate <-> NADH + NH3 + 2-Oxoglutarate + H+  (cytosol)
   Genes: cgd:CR3_1623 or cbw:RR42_m0529

5. GOGAT, EC 1.4.1.13
   NADP + 2 L-Glutamate <-> NADPH + 2-Oxoglutarate + L-Glutamine + H+  (cytosol)
   Genes: cgd:CR3_2537 or cgd:CR3_2538 or cex:CSE_04160

6. Glutamate Dehydrogenase 2, EC 1.4.1.3, 1.4.1.4
   H2O + NADP + L-Glutamate <-> NADPH + NH3 + 2-Oxoglutarate + H+  (cytosol)
   Genes: cgd:CR3_2537 or cgd:CR3_2538 or cbw:RR42_m0529 or cgd:CR3_4141 or cex:CSE_04160

7. Gaba Transaminase, EC 2.6.1.19
   2-Oxoglutarate + GABA <-> L-Glutamate + 4-Oxobutanoate  (cytosol)
   Genes: cgd:CR3_3229

8. Glucosamine--Fructose-6-Phosphate Aminotransferase (Isomerizing), EC 2.6.1.16
   L-Glutamine + D-fructose-6-phosphate <-> L-Glutamate + D-Glucosamine phosphate  (cytosol)
   Genes: cgd:CR3_0171 or red:roselon_00100

9. (S)-1-Pyrroline-5-Carboxylate:Nadp+ Oxidoreductase, EC 1.5.1.12
   2 H2O + NADP + 1-Pyrroline-5-carboxylate <-> NADPH + L-Glutamate + H+  (cytosol)
   Genes: cgd:CR3_2795

10. 1-Pyrroline-5-Carboxylate Dehydrogenase, EC 1.5.1.12
   2 H2O + NAD + 1-Pyrroline-5-carboxylate <-> NADH + L-Glutamate + H+  (cytosol)
   Genes: cgd:CR3_2795

11. 2-oxoglutarate-glutamate aminotransferase, EC 2.6.1.1
   2-Oxoglutarate + L-Aspartate <-> L-Glutamate + Oxaloacetate  (cytosol)
   Genes: mhi:Mhar_0696

12. 2-Oxosuccinamate amidohydrolase, EC 3.5.1.-, 3.5.1.3
   2-Oxosuccinamate + H2O <-> NH3 + Oxaloacetate  (cytosol)
   Genes: hgn:E6W36_08880

13. Succinate-Semialdehyde Dehydrogenase (Nad(P)+), EC 1.2.1.16, 1.2.1.79
   H2O + NADP + 4-Oxobutanoate <-> NADPH + Succinate + 2 H+  (cytosol)
   Genes: cgd:CR3_0540 or cgd:CR3_3150 or lne:FZC33_06425 or cgd:CR3_3596 or shz:shn_24475 or cgd:CR3_3230

14. Succinate-semialdehyde dehydrogenase, EC 1.2.1.16, 1.2.1.24
   H2O + NAD + 4-Oxobutanoate <-> NADH + Succinate + 2 H+  (cytosol)
   Genes: cgd:CR3_0540 or cgd:CR3_3150 or lne:FZC33_06425 or cgd:CR3_3596 or shz:shn_24475 or cgd:CR3_3230

15. 2-Oxoglutaramate amidohydrolase, EC 3.5.1.-, 3.5.1.111, 3.5.1.3
   2-Oxoglutaramate + H2O <-> NH3 + 2-Oxoglutarate  (cytosol)
   Genes: hgn:E6W36_08880

16. GLUN, EC 3.5.1.2, 3.5.1.38, 6.3.5.4
   H2O + L-Glutamine -> NH3 + L-Glutamate  (cytosol)
   Genes: cgd:CR3_1766 or hht:F506_08165 or cgd:CR3_1768 or cgd:CR3_4545 or haxi:HAALTHF_04080n

17. AS, EC 6.3.5.4
   H2O + ATP + L-Aspartate + L-Glutamine -> PPi + AMP + L-Glutamate + 2 H+ + L-Asparagine  (cytosol)
   Genes: brn:D1F64_16755 or rta:Rta_34230

18. ASNN, EC 3.5.1.1, 3.5.1.38
   L-Asparagine + H2O -> NH3 + L-Aspartate  (cytosol)
   Genes: hht:F506_08165 or cgd:CR3_3255 or cgd:CR3_4545 or cgd:CR3_1081 or oan:Oant_0630 or frc:KX01_641

19. ARGSS, EC 6.3.4.5
   Citrulline + ATP + L-Aspartate -> PPi + AMP + 2 H+ + L-Argininosuccinate  (cytosol)
   Genes: cgd:CR3_2253

20. 2-(Nomega-L-arginino)succinate arginine-lyase (fumarate-forming), EC 4.3.2.1
   L-Argininosuccinate <-> L-Arginine + Fumarate  (cytosol)
   Genes: cgd:CR3_4312 or cbol:CGC65_22565 or cgd:CR3_3201 or cgd:CR3_0474

21. L-Aspartate ammonia-lyase, EC 3.5.1.38, 4.3.1.1
   L-Aspartate <-> NH3 + Fumarate  (cytosol)
   Genes: nev:NTE_00759

22. Aspartate Racemase, EC 5.1.1.13
   L-Aspartate <-> D-Aspartate  (cytosol)
   Genes: cgd:CR3_3203

23. L-ASPARTATE-OXIDASE-RXN, EC 1.4.3.16, 1.4.3.2
   H2O + O2 + L-Aspartate -> NH3 + H2O2 + Oxaloacetate  (cytosol)
   Genes: cgd:CR3_2228

Genes: cgd:CR3_4312, cbol:CGC65_22565, cgd:CR3_3201, cgd:CR3_0474, cgd:CR3_2253, cgd:CR3_1623, cbw:RR42_m0529, cgd:CR3_2537, cgd:CR3_2538, cex:CSE_04160, cgd:CR3_4141, cgd:CR3_1766, hht:F506_08165, cgd:CR3_1768, cgd:CR3_4545, haxi:HAALTHF_04080n, cgd:CR3_3255, cgd:CR3_1081, oan:Oant_0630, frc:KX01_641, lhk:LHK_02491, cgd:CR3_1094, nev:NTE_00759, cgd:CR3_0540, cgd:CR3_3150, lne:FZC33_06425, cgd:CR3_3596, shz:shn_24475, cgd:CR3_3230, brn:D1F64_16755, rta:Rta_34230, cgd:CR3_3583, cgd:CR3_0171, red:roselon_00100, cgd:CR3_2795, cgd:CR3_3229, cbw:RR42_s2004, cgd:CR3_3203, cgd:CR3_2228, hgn:E6W36_08880, mhi:Mhar_0696